# Cardiolipin Biosynthesis CL(12:0/i-14:0/15:0/i-18:0) (SMP0193548)

Organism: Homo sapiens
Category: Metabolite Pathway / Metabolic

## Summary
Cardiolipin (CL) is an important component of the inner mitochondrial membrane where it constitutes about 20% of the total lipid composition. It is essential for the optimal function of numerous enzymes that are involved in mitochondrial energy metabolism (Wikipedia). Cardiolipin biosynthesis occurs mainly in the mitochondria, but there also exists an alternative synthesis route for CDP-diacylglycerol that takes place in the endoplasmic reticulum. This second route may supplement this pathway. All membrane-localized enzymes are coloured dark green in the image. First, dihydroxyacetone phosphate (or glycerone phosphate) from glycolysis is used by the cytosolic enzyme glycerol-3-phosphate dehydrogenase [NAD(+)] to synthesize sn-glycerol 3-phosphate. Second, the mitochondrial outer membrane enzyme glycerol-3-phosphate acyltransferase esterifies an acyl-group to the sn-1 position of sn-glycerol 3-phosphate to form 1-acyl-sn-glycerol 3-phosphate (lysophosphatidic acid or LPA). Third, the enzyme 1-acyl-sn-glycerol-3-phosphate acyltransferase converts LPA into phosphatidic acid (PA or 1,2-diacyl-sn-glycerol 3-phosphate) by esterifying an acyl-group to the sn-2 position of the glycerol backbone. PA is then transferred to the inner mitochondrial membrane to continue cardiolipin synthesis. Fourth, magnesium-dependent phosphatidate cytidylyltransferase catalyzes the conversion of PA into CDP-diacylglycerol. Fifth, CDP-diacylglycerol--glycerol-3-phosphate 3-phosphatidyltransferase synthesizes phosphatidylglycerophosphate (PGP). Sixth, phosphatidylglycerophosphatase and protein-tyrosine phosphatase dephosphorylates PGP to form phosphatidylglycerol (PG). Last, cardiolipin synthase catalyzes the synthesis of cardiolipin by transferring a phosphatidyl group from a second CDP-diacylglycerol to PG. It requires a divalent metal cation cofactor.

## Reactions among these elements
1. Dihydroxyacetone phosphate + NADH => Glycerol 3-phosphate + NAD; catalyst: Glycerol-3-phosphate dehydrogenase [NAD(+)], cytoplasmic (GPD1)
2. Lauroyl-CoA + Glycerol 3-phosphate => Coenzyme A + LysoPA(12:0/0:0); catalyst: Glycerol-3-phosphate acyltransferase (GPAM), glycerol-3-phosphate acyltransferase

## Proteins
Glycerol-3-phosphate dehydrogenase [NAD(+)], cytoplasmic (GPD1, P21695); 1-Acyl-sn-glycerol-3-phosphate acyltransferase epsilon (AGPAT5, Q9NUQ2); Phosphatidate cytidylyltransferase 2 (CDS2, O95674); CDP-diacylglycerol--glycerol-3-phosphate 3-phosphatidyltransferase, mitochondrial (PGS1, Q32NB8); Phosphatidylglycerophosphatase and protein-tyrosine phosphatase 1 (PTPMT1, Q8WUK0); Cardiolipin synthase (CRLS1, Q9UJA2); Glycerol-3-phosphate acyltransferase

## Genes in the diagram
GPAM

## Metabolites
Coenzyme A; Cytidine monophosphate; Cytidine triphosphate; Dihydroxyacetone phosphate; Glycerol 3-phosphate; Hydrogen Ion; Isotetradecanoyl-CoA; Lauroyl-CoA; LysoPA(12:0/0:0); NAD; NADH; PG(16:0/16:0); Phosphate; Pyrophosphate; Water

## References
PMID 16678169, PMID 21173190, PMID 22409430, PMID 18238778, PMID 16460752, PMID 24549054, PMID 7772607, PMID 14702039, PMID 17974005